Pathway: Mismatch repair - Aliivibrio fischeri ES114
KEGG pathway vfi03430
Organism: Aliivibrio fischeri ES114 (Prokaryotes > Bacteria > other Gammaproteobacteria > Aliivibrio)
Genes are placed on KEGG's reference pathway by orthology. The organism may not use every step.
Class: Genetic Information Processing > Replication and repair

DNA mismatch repair (MMR) is a highly conserved biological pathway that plays a key role in maintaining genomic stability. MMR corrects DNA mismatches generated during DNA replication, thereby preventing mutations from becoming permanent in dividing cells. MMR also suppresses homologous recombination and was recently shown to play a role in DNA damage signaling. Defects in MMR are associated with genome-wide instability, predisposition to certain types of cancer including HNPCC, resistance to certain chemotherapeutic agents, and abnormalities in meiosis and sterility in mammalian systems. The Escherichia coli MMR pathway has been extensively studied and is well characterized. In E. coli, the mismatch-activated MutS-MutL-ATP complex licenses MutH to incise the nearest unmethylated GATC sequence. UvrD and an exonuclease generate a gap. This gap is filled by pol III and DNA ligase. The GATC sites are then methylated by Dam. Several human MMR proteins have been identified based on their homology to E. coli MMR proteins. These include human homologs of MutS and MutL. Although E. coli MutS and MutL proteins are homodimers, human MutS and MutL homologs are heterodimers. The role of hemimethylated dGATC sites as a signal for strand discrimination is not conserved from E. coli to human. Human MMR is presumed to be nick-directed in vivo, and is thought to discriminate daughter and template strands using a strand-specific nick.

Genes:
mutS (VF_0534): methyl-directed mismatch repair protein [K03555]
mutL (VF_2325): methyl-directed mismatch repair protein [K03572]
mutH (VF_0455): methyl-directed mismatch repair protein [K03573]
uvrD (VF_0068): DNA-dependent ATPase I and helicase II [K03657; EC 5.6.2.4]
sbcB (VF_1482): exonuclease I [K01141; EC 3.1.11.1]
xseA (VF_0636): exonuclease VII, large subunit [K03601; EC 3.1.11.6]
xseB (VF_0713): exodeoxyribonuclease VII, small subunit [K03602; EC 3.1.11.6]
recJ (VF_0450): ssDNA exonuclease, 5' --> 3'-specific [K07462; EC 3.1.-.-]
ssb (VF_0353): single-stranded DNA-binding protein [K03111]
VF_B0045: single-strand DNA binding protein [K03111]
dnaE (VF_1947): DNA polymerase III alpha subunit [K02337; EC 2.7.7.7]
dnaN (VF_0010): DNA polymerase III, beta subunit [K02338; EC 2.7.7.7]
dnaX (VF_1687): DNA polymerase III/DNA elongation factor III, tau and gamma subunits [K02343; EC 2.7.7.7]
holA (VF_0751): DNA polymerase III, delta subunit [K02340; EC 2.7.7.7]
holB (VF_1734): DNA polymerase III, delta prime subunit [K02341; EC 2.7.7.7]
dnaQ (VF_1935): DNA polymerase III epsilon subunit [K02342; EC 2.7.7.7]
VF_2382: DNA polymerase III, epsilon-subunit paralog (3' to 5' exonuclease) [K02342; EC 2.7.7.7]
VF_2514: DNA polymerase III, epsilon-subunit paralog (3' to 5' exonuclease) [K02342; EC 2.7.7.7]
VF_A0016: DNA polymerase III, epsilon-subunit paralog (3' to 5' exonuclease) [K02342; EC 2.7.7.7]
VF_A0349: DNA polymerase III, epsilon-subunit paralog (3' to 5' exonuclease) [K02342; EC 2.7.7.7]
holC (VF_0412): DNA polymerase III, chi subunit [K02339; EC 2.7.7.7]
holD (VF_0498): DNA polymerase III, psi subunit [K02344; EC 2.7.7.7]
ligA (VF_1890): DNA ligase, NAD(+)-dependent [K01972; EC 6.5.1.2]
dam (VF_2289): DNA adenine methylase [K06223; EC 2.1.1.72]
